Methionine and cysteine metabolism in Brevundimonas bacteroides DSM 4726
Subsystem of AGORA 1.03 Brevundimonas bacteroides DSM 4726, a genome-scale metabolic model of Brevundimonas bacteroides DSM 4726. It holds 17 reactions and 15 genes.

1. Adenosylhomocysteinase
   S-Adenosyl-L-homocysteine + Water <-> Adenosine + L-homocysteine  (cytosol)
   Genes: g.240103.CDS.2937 or g.240103.CDS.176

2. Cystathionine Beta-Synthase, EC 4.2.1.22
   L-homocysteine + L-serine -> L-cystathionine + Water  (cytosol)
   Genes: g.240103.CDS.183 or g.240103.CDS.183

3. Cystathionine G-Lyase, EC 4.4.1.1
   L-cystathionine + Water -> 2-Oxobutanoate + L-cysteine + Ammonium  (cytosol)
   Genes: g.240103.CDS.342

4. O-succinylhomoserine lyase (elimination), reversible, EC 2.5.1.48, 4.2.99.9, 4.3.1
   Water + O-Succinyl-L-homoserine <-> 2-Oxobutanoate + proton + Ammonium + Succinate  (cytosol)
   Genes: g.240103.CDS.1754

5. O-succinylhomoserine lyase reversible
   L-cysteine + O-Succinyl-L-homoserine <-> L-cystathionine + proton + Succinate  (cytosol)
   Genes: g.240103.CDS.1754

6. cystathionine b-lyase, EC 4.4.1.8
   L-cystathionine + Water -> L-homocysteine + Ammonium + pyruvate  (cytosol)
   Genes: g.240103.CDS.456 or g.240103.CDS.1130

7. Methionine Synthase, EC 2.1.1.13
   5-Methyltetrahydrofolate + L-homocysteine -> proton + L-methionine + 5,6,7,8-Tetrahydrofolate  (cytosol)
   Genes: g.240103.CDS.3061 or g.240103.CDS.3082

8. Methionine Adenosyltransferase, EC 2.5.1.6
   ATP + Water + L-methionine -> S-Adenosyl-L-methionine + hydrogenphosphate + Diphosphate  (cytosol)
   Genes: g.240103.CDS.2626

9. Cysteine Desulfhydrase, EC 4.4.1.1, 4.4.1.28, 4.4.1.8
   L-cysteine + Water -> Hydrogen sulfide + Ammonium + pyruvate  (cytosol)
   Genes: g.240103.CDS.342 or (g.240103.CDS.1130 or g.240103.CDS.456)

10. cysteine synthase, EC 2.5.1.47, 2.5.1.65
   O-Acetyl-L-serine + Hydrogen sulfide -> acetate + L-cysteine + proton  (cytosol)
   Genes: g.240103.CDS.2499

11. cysteine synthase (Thiosulfate)
   O-Acetyl-L-serine + Reduced thioredoxin + thiosulfate(2-) <-> acetate + L-cysteine + proton + Sulfite + Oxidized thioredoxin  (cytosol)
   Genes: g.240103.CDS.2499

12. O-Acetyl-L-homoserine succinate-lyase (adding cysteine), EC 2.5.1.48
   O-Acetyl-L-homoserine + L-cysteine -> acetate + L-cystathionine + proton  (cytosol)
   Genes: g.240103.CDS.1754

13. homoserine O-trans-acetylase, EC 2.3.1.31
   Acetyl-CoA + L-homoserine <-> O-Acetyl-L-homoserine + Coenzyme A  (cytosol)
   Genes: g.240103.CDS.1103 or g.240103.CDS.1806

14. 3-Mercaptopyruvate Sulfurtransferase, EC 2.8.1.2
   hydrogen cyanide + 3-mercaptopyruvate -> proton + pyruvate + thiocyanate  (cytosol)
   Genes: g.240103.CDS.2057

15. ribosylhomocysteinase
   Water + S-Ribosyl-L-homocysteine -> L-homocysteine + D-ribose  (cytosol)

16. S-ribosylhomocysteine cleavage enzyme, EC 4.4.1.21
   S-Ribosyl-L-homocysteine -> 4,5-dihydroxy-2,3-pentanedione + L-homocysteine  (cytosol)

17. Serine acetyltransferase (EC 2.3.1.30)
   Acetyl-CoA + L-serine -> O-Acetyl-L-serine + Coenzyme A  (cytosol)
   Genes: g.240103.CDS.868